Lactobacillus crispatus strain PSS7772C (Tjmoutinho/Lactobacillus), a genome-scale metabolic model of Lactobacillus crispatus: subsystems with one or two reactions
The model file names no subsystems; reactions are grouped by the subsystem or pathway that their identifiers have in BiGG, VMH, KEGG or MetaCyc, so a group may be only a fragment of its pathway.

Limonene and pinene degradation
1. trans-2-Methyl-5-isopropylhexa-2,5-dienal dehydrogenase (rxn04271_c), EC 1.2.1.-
   H2O + NAD + trans-2-Methyl-5-isopropylhexa-2,5-dienal <-> NADH + 2 H+ + trans-2-Methyl-5-isopropylhexa-2,5-dienoic acid  (cytosol)
   Genes: 47770__SBML_DOT$SBML_DOT__peg_._341
2. cis-2-Methyl-5-isopropylhexa-2,5-dienal dehydrogenase (rxn04270_c), EC 1.2.1.-
   H2O + NAD + cis-2-Methyl-5-isopropylhexa-2,5-dienal <-> NADH + 2 H+ + cis-2-Methyl-5-isopropylhexa-2,5-dienoic acid  (cytosol)
   Genes: 47770__SBML_DOT$SBML_DOT__peg_._341

S-adenosyl-L-methionine cycle I
1. S-ribosylhomocysteine lyase (rxn05958_c), EC 4.4.1.21
   S-Ribosylhomocysteine -> Homocysteine + 4-5-dihydroxy-2-3-pentanedione  (cytosol)
   Genes: 47770__SBML_DOT$SBML_DOT__peg_._1266

Methane metabolism
1. ATP:D-fructose-6-phosphate 1-phosphotransferase (rxn00545_c), EC 2.7.1.11
   ATP + D-fructose-6-phosphate <-> ADP + H+ + D-fructose-1,6-bisphosphate  (cytosol)
   Genes: 47770__SBML_DOT$SBML_DOT__peg_._450 or (47770__SBML_DOT$SBML_DOT__peg_._764 or 47770__SBML_DOT$SBML_DOT__peg_._765)
2. D-fructose-1,6-bisphosphate D-glyceraldehyde-3-phosphate-lyase (glycerone-phosphate-forming) (rxn00786_c), EC 4.1.2.13
   D-fructose-1,6-bisphosphate <-> Glycerone-phosphate + Glyceraldehyde3-phosphate  (cytosol)
   Genes: 47770__SBML_DOT$SBML_DOT__peg_._1320

(aminomethyl)phosphonate degradation
1. diphosphate phosphohydrolase (rxn00001_c), EC 3.6.1.1
   H2O + PPi -> 2 Phosphate + H+  (cytosol)
   Genes: 47770__SBML_DOT$SBML_DOT__peg_._1353

beta-Alanine metabolism
1. N-Acetyl-beta-alanine amidohydrolase (rxn00658_c), EC 3.5.1.21
   H2O + N-Acetyl-beta-alanine <-> Acetate + beta-Alanine  (cytosol)
   Genes: 47770__SBML_DOT$SBML_DOT__peg_._1546 or 47770__SBML_DOT$SBML_DOT__peg_._61

Phosphonate and phosphinate metabolism
1. CTP:ethanolamine-phosphate cytidylyltransferase (rxn02961_c), EC 2.7.7.14
   CTP + Ciliatine <-> PPi + H+ + CMPciliatine  (cytosol)
   Genes: 47770__SBML_DOT$SBML_DOT__peg_._2179

pyruvate fermentation to opines
1. N-(D-1-carboxyethyl)-beta-alanine:NAD+ oxidoreductase (beta-alanine-forming) (rxn00655_c), EC 1.5.1.26
   H2O + NAD + beta-Alanopine <-> NADH + Pyruvate + H+ + beta-Alanine  (cytosol)
   Genes: 47770__SBML_DOT$SBML_DOT__peg_._1181

Phenylalanine metabolism
1. acetaldehyde:NAD+ oxidoreductase (CoA-acetylating) (rxn00171_c), EC 1.2.1.10
   NAD + CoA + Acetaldehyde <-> NADH + Acetyl-CoA + H+  (cytosol)
   Genes: 47770__SBML_DOT$SBML_DOT__peg_._566 or 47770__SBML_DOT$SBML_DOT__peg_._567
2. L-phenylalanine carboxy-lyase (phenylethylamine-forming) (rxn00497_c), EC 4.1.1.28, 4.1.1.53
   L-Phenylalanine + H+ -> CO2 + Phenethylamine  (cytosol)
   Genes: 47770__SBML_DOT$SBML_DOT__peg_._754

Fatty Acid Degradation
1. Acetyl-CoA:acetyl-CoA C-acetyltransferase (rxn00178_c), EC 2.3.1.9
   2 Acetyl-CoA <-> CoA + Acetoacetyl-CoA  (cytosol)
   Genes: 47770__SBML_DOT$SBML_DOT__peg_._159 or 47770__SBML_DOT$SBML_DOT__peg_._159
2. primary_alcohol:NAD+ oxidoreductase (rxn05871_c), EC 1.1.1.1, 1.1.1.71
   NAD + 1-Alcohol <-> NADH + H+ + RCHO  (cytosol)
   Genes: 47770__SBML_DOT$SBML_DOT__peg_._1991 or 47770__SBML_DOT$SBML_DOT__peg_._566 or 47770__SBML_DOT$SBML_DOT__peg_._567 or 47770__SBML_DOT$SBML_DOT__peg_._648

L-proline biosynthesis II (from arginine)
1. L-Citrulline N5-carbamoyldihydrolase (rxn00465_c), EC 3.5.1.20
   H2O + 2 H+ + Citrulline <-> CO2 + NH3 + Ornithine  (cytosol)
   Genes: 47770__SBML_DOT$SBML_DOT__peg_._1937

poly(ribitol phosphate) wall teichoic acid biosynthesis I (B. subtilis)
1. UDP-N-acetyl-D-mannosamine:N-acetyl-beta-D-glucosaminyldiphosphoundecaprenol beta-1,4-N-acetylmannosaminyltransferase (rxn03852_c), EC 2.4.1.187
   UDP-N-acetyl-D-mannosamine + Undecaprenyl diphospho N-acetyl-glucosamine <-> UDP + N-Acetyl-beta-D-mannosaminyl-1,4-N-acetyl-D- glucosaminyldiphosphoundecaprenol  (cytosol)
   Genes: 47770__SBML_DOT$SBML_DOT__peg_._2553

Steroid biosynthesis
1. rxn07312 (rxn07312_c), EC 2.1.1.41
   S-Adenosyl-L-methionine + Cycloartenol <-> S-Adenosyl-homocysteine + H+ + 24-Methylenecycloartanol  (cytosol)
   Genes: 47770__SBML_DOT$SBML_DOT__peg_._1182
2. S-Adenosyl-L-methionine:zymosterol C-methyltransferase (rxn03063_c), EC 2.1.1.41
   S-Adenosyl-L-methionine + Zymosterol <-> S-Adenosyl-homocysteine + H+ + Fecosterol  (cytosol)
   Genes: 47770__SBML_DOT$SBML_DOT__peg_._1182

fructan biosynthesis
1. sucrose:sucrose 1'-beta-D-fructosyltransferase (rxn00012_c), EC 2.4.1.99
   2 Sucrose <-> D-Glucose + 1F-beta-D-Fructosylsucrose  (cytosol)
   Genes: 47770__SBML_DOT$SBML_DOT__peg_._2551

glycerol degradation I
1. glycerol transport in/out via diffusion reversible (rxn05581_c)
   Glycerol [cytosol] <-> Glycerol [extracellular]
   Genes: 47770__SBML_DOT$SBML_DOT__peg_._1476 or 47770__SBML_DOT$SBML_DOT__peg_._63

citrate lyase activation
1. ATP:3'-dephospho-CoA 5-triphosphoribosyltransferase (rxn09320_c), EC 2.4.2.52, 2.7.8.25
   ATP + Dephospho-CoA <-> Adenine + 2'-(5''-triphosphoribosyl)-3'-dephospho-CoA  (cytosol)
   Genes: 47770__SBML_DOT$SBML_DOT__peg_._656

Clavulanic acid biosynthesis
1. rxn03762 (rxn03762_c), EC 2.5.1.66
   L-Arginine + Glyceraldehyde3-phosphate <-> Phosphate + H+ + L-N2-(2-Carboxyethyl)arginine  (cytosol)
   Genes: 47770__SBML_DOT$SBML_DOT__peg_._1325

Carbon fixation in photosynthetic organisms
1. Sedoheptulose 1,7-bisphosphate D-glyceraldehyde-3-phosphate-lyase (rxn01334_c), EC 4.1.2.-, 4.1.2.13
   Sedoheptulose 1,7-bisphosphate <-> Glycerone-phosphate + D-Erythrose4-phosphate  (cytosol)
   Genes: 47770__SBML_DOT$SBML_DOT__peg_._1320
2. D-fructose-6-phosphate D-erythrose-4-phosphate-lyase (adding phosphate; acetyl-phosphate-forming) (rxn00548_c), EC 4.1.2.22
   Phosphate + D-fructose-6-phosphate -> H2O + Acetylphosphate + D-Erythrose4-phosphate  (cytosol)
   Genes: 47770__SBML_DOT$SBML_DOT__peg_._2157 or 47770__SBML_DOT$SBML_DOT__peg_._2158 or 47770__SBML_DOT$SBML_DOT__peg_._2578 or 47770__SBML_DOT$SBML_DOT__peg_._2579

Synthesis and degradation of ketone bodies
1. acetyl-CoA:acetoacetyl-CoA C-acetyltransferase (thioester-hydrolysing, carboxymethyl-forming) (rxn01454_c), EC 2.3.3.10, 4.1.3.5
   H2O + Acetyl-CoA + Acetoacetyl-CoA -> CoA + H+ + HMG-CoA  (cytosol)
   Genes: 47770__SBML_DOT$SBML_DOT__peg_._161

Ether lipid metabolism
1. rxn07261 (rxn07261_c), EC 2.7.8.1
   CMP + 2 H+ + Plasmenylethanolamine <-> CDPethanolamine + 1-Alkenyl-2-acylglycerol  (cytosol)
   Genes: 47770__SBML_DOT$SBML_DOT__peg_._1682
2. CDPethanolamine:1-alkyl-2-acylglycerol ethanolaminephosphotransferase (rxn07100_c), EC 2.7.8.1
   CDPethanolamine + 1-Alkyl-2-acylglycerol <-> CMP + 2 H+ + 1-Alkyl-2-acylglycerophosphoethanolamine  (cytosol)
   Genes: 47770__SBML_DOT$SBML_DOT__peg_._1682

succinoglycan biosynthesis
1. UDP galactose:undecaprenyl-phosphate galactose phosphotransferase (rxn01119_c), EC 2.7.8.6
   UDP-galactose + Undecaprenylphosphate <-> UMP + alpha-D-Galactosyl-diphosphoundecaprenol  (cytosol)
   Genes: 47770__SBML_DOT$SBML_DOT__peg_._1813

Ascorbate and aldarate metabolism
1. L-ascorbate 6-phosphate lactonase (rxn07492_c), EC 3.1.1.-
   H2O + L-Ascorbate 6-phosphate -> 3-keto-L-gulonate-6-phosphate  (cytosol)
   Genes: 47770__SBML_DOT$SBML_DOT__peg_._2587
2. rxn07493 (rxn07493_c), EC 2.7.7.-, 2.7.7.69
   Phosphate + H+ + GDP-L-galactose <-> GDP + L-Galactose 1-phosphate  (cytosol)
   Genes: 47770__SBML_DOT$SBML_DOT__peg_._1744

Polycyclic aromatic hydrocarbon degradation
1. rxn03921 (rxn03921_c), EC 1.2.1.-
   H2O + NAD + 1-Hydroxy-2-naphthaldehyde <-> NADH + 2 H+ + 1-Hydroxy-2-naphthoate  (cytosol)
   Genes: 47770__SBML_DOT$SBML_DOT__peg_._341
2. 2-formylbenzoate:NAD+ oxidoreductase (rxn03915_c), EC 1.2.1.78
   H2O + NAD + o-Formylbenzoic acid <-> NADH + 2 H+ + Phthalate  (cytosol)
   Genes: 47770__SBML_DOT$SBML_DOT__peg_._341

Lysine degradation
1. 6-Amino-2-oxohexanoate cyclation (rxn02916_c)
   2-Oxo-6-aminocaproate -> H2O + H+ + delta1-Piperideine-2-carboxylate  (cytosol)

Phenylalanine, tyrosine and tryptophan biosynthesis
1. prephenate hydro-lyase (decarboxylating; phenylpyruvate-forming) (rxn01000_c), EC 4.2.1.51, 4.2.1.91
   H+ + Prephenate -> H2O + CO2 + Phenylpyruvate  (cytosol)
   Genes: 47770__SBML_DOT$SBML_DOT__peg_._1011
2. L-arogenate hydro-lyase (decarboxylating; L-phenylalanine-forming) (rxn00490_c), EC 4.2.1.51, 4.2.1.91
   H+ + Pretyrosine -> H2O + CO2 + L-Phenylalanine  (cytosol)
   Genes: 47770__SBML_DOT$SBML_DOT__peg_._1011

Flavone and flavonol biosynthesis
1. S-Adenosyl-L-methionine:5,7,4'-trihydroxyflavone 4'-O-methyltransferase (rxn02548_c), EC 2.1.1.75
   S-Adenosyl-L-methionine + Apigenin <-> S-Adenosyl-homocysteine + H+ + Acacetin  (cytosol)
   Genes: 47770__SBML_DOT$SBML_DOT__peg_._937

Butanoate metabolism
1. (R)-Acetoin racemase (rxn02115_c), EC 5.1.2.4
   ACTN <-> (S)-Acetoin  (cytosol)
   Genes: 47770__SBML_DOT$SBML_DOT__peg_._1386

Streptomycin biosynthesis
1. ATP:streptomycin 6-phosphotransferase (rxn01593_c), EC 2.7.1.72
   ATP + Streptomycin <-> ADP + Streptomycin 6-phosphate  (cytosol)
   Genes: 47770__SBML_DOT$SBML_DOT__peg_._764 or 47770__SBML_DOT$SBML_DOT__peg_._765

rubber biosynthesis
1. Farnesyl diphosphate:Isopentenyl diphosphate farnesyl cistransferase (rxn03843_c), EC 2.5.1.-
   Isopentenyldiphosphate + Farnesyldiphosphate -> PPi + H+ + trans,trans,cis-Geranylgeranyl diphosphate  (cytosol)
   Genes: 47770__SBML_DOT$SBML_DOT__peg_._930

Nitrogen metabolism
1. nitrite:NADP+ oxidoreductase (rxn00572_c), EC 1.7.1.2, 1.7.1.3
   H2O + NADP + Nitrite <-> NADPH + H+ + Nitrate  (cytosol)
   Genes: 47770__SBML_DOT$SBML_DOT__peg_._2366

sophoraflavanone G biosynthesis
1. dimethylallyl-diphosphate:leachianone-G 2''-dimethylallyltransferase (rxn14090_c), EC 2.5.1.71
   DMAPP + Leachianone G <-> PPi + H+ + Sophoraflavanone G  (cytosol)
   Genes: 47770__SBML_DOT$SBML_DOT__peg_._37

heterolactic fermentation
1. rxn11040 (rxn11040_c), EC 1.1.1.343, 1.1.1.44
   NAD + 6-Phospho-D-gluconate <-> NADH + CO2 + D-Ribulose5-phosphate  (cytosol)
   Genes: 47770__SBML_DOT$SBML_DOT__peg_._2094

ATP biosynthesis
1. F(1)-ATPase (rxn10042_c), EC 3.6.3.14, 7.1.2.2
   ADP [cytosol] + Phosphate [cytosol] + 4 H+ [extracellular] <-> H2O [cytosol] + ATP [cytosol] + 3 H+ [cytosol]
   Genes: 47770__SBML_DOT$SBML_DOT__peg_._660 and 47770__SBML_DOT$SBML_DOT__peg_._661 and 47770__SBML_DOT$SBML_DOT__peg_._662 and 47770__SBML_DOT$SBML_DOT__peg_._663 and 47770__SBML_DOT$SBML_DOT__peg_._664

D-Alanine metabolism
1. alanine racemase (rxn00283_c), EC 5.1.1.1
   L-Alanine <-> D-Alanine  (cytosol)
   Genes: 47770__SBML_DOT$SBML_DOT__peg_._604 or 47770__SBML_DOT$SBML_DOT__peg_._208
2. D-AlanineD-Alanine ligase (ADP-forming) (rxn00851_c), EC 6.3.2.4
   ATP + 2 D-Alanine -> ADP + Phosphate + H+ + Ala-Ala  (cytosol)

Citrate cycle (TCA cycle)
1. (S)-malate hydro-lyase (fumarate-forming) (rxn00799_c), EC 4.2.1.2
   L-Malate <-> H2O + Fumarate  (cytosol)
   Genes: 47770__SBML_DOT$SBML_DOT__peg_._1175

Lipopolysaccharide biosynthesis
1. CTP:3-deoxy-D-manno-octulosonate cytidylyltransferase (rxn02405_c), EC 2.7.7.38
   CTP + KDO -> PPi + H+ + CMP-KDO  (cytosol)
   Genes: 47770__SBML_DOT$SBML_DOT__peg_._929

superpathway of methylglyoxal degradation
1. D-lactate dehydrogenase (rxn08783_c), EC 1.1.-.-, 1.1.2.4, 1.1.5.-
   D-Lactate + Ubiquinone-8 -> Pyruvate + Ubiquinol-8  (cytosol)
   Genes: 47770__SBML_DOT$SBML_DOT__peg_._2397

aerobic respiration I (cytochrome c)
1. dihydronicotinamide adenine dinucleotide-coenzyme Q reductase (rxn08975_c), EC 1.6.5.2, 1.6.5.3, 1.6.5.9
   NADH + H+ + Ubiquinone-8 -> NAD + Ubiquinol-8  (cytosol)
   Genes: 47770__SBML_DOT$SBML_DOT__peg_._1307

dibenzothiophene desulfurization
1. 2'-hydroxybiphenyl-2-sulfinate sulfohydrolase (rxn05060_c), EC 3.13.1.3
   H2O + 2'-Hydroxybiphenyl-2-sulfinate <-> Sulfite + 2-Biphenylol  (cytosol)
   Genes: 47770__SBML_DOT$SBML_DOT__peg_._1206

lactose degradation II
1. 3-Ketolactose galactohydrolase (rxn03273_c), EC 3.2.1.23
   H2O + 3-Ketolactose <-> beta-D-Glucose + 3-Keto-beta-D-galactose  (cytosol)
   Genes: 47770__SBML_DOT$SBML_DOT__peg_._1541

Carotenoid biosynthesis
1. violaxanthin-neoxanthin isomerase (epoxide-opening) (rxn04757_c), EC 5.3.99.9
   Violaxanthin <-> Neoxanthin  (cytosol)
   Genes: 47770__SBML_DOT$SBML_DOT__peg_._623 or 47770__SBML_DOT$SBML_DOT__peg_._708
2. violaxanthin-neoxanthin isomerase (epoxide-opening) (rxn04760_c), EC 5.3.99.9
   9'-cis-Neoxanthin <-> 9-cis-Violaxanthin  (cytosol)
   Genes: 47770__SBML_DOT$SBML_DOT__peg_._623 or 47770__SBML_DOT$SBML_DOT__peg_._708

Cyanoamino acid metabolism
1. (Z)-phenylacetaldehyde-oxime hydro-lyase (rxn07454_c), EC 4.99.1.7
   (Z)-Phenylacetaldehyde oxime <-> H2O + Benzyl cyanide  (cytosol)
   Genes: 47770__SBML_DOT$SBML_DOT__peg_._604

Metabolism of xenobiotics by cytochrome P450
1. Trichloroethanol:NAD+ oxidoreductase (rxn04908_c), EC 1.1.1.1
   NADH + H+ + Chloral hydrate <-> H2O + NAD + Trichloroethanol  (cytosol)
   Genes: 47770__SBML_DOT$SBML_DOT__peg_._1991 or 47770__SBML_DOT$SBML_DOT__peg_._566 or 47770__SBML_DOT$SBML_DOT__peg_._567 or 47770__SBML_DOT$SBML_DOT__peg_._648

Glycerolipid metabolism
1. ATP:glycerol 3-phosphotransferase (rxn00615_c), EC 2.7.1.30
   ATP + Glycerol <-> ADP + H+ + Glycerol-3-phosphate  (cytosol)
   Genes: 47770__SBML_DOT$SBML_DOT__peg_._1200
2. Glycerol:NAD+ oxidoreductase (rxn00763_c), EC 1.1.1.-, 1.1.1.1, 1.1.1.21
   NAD + Glycerol <-> NADH + H+ + D-Glyceraldehyde  (cytosol)
   Genes: 47770__SBML_DOT$SBML_DOT__peg_._1991 or 47770__SBML_DOT$SBML_DOT__peg_._566 or 47770__SBML_DOT$SBML_DOT__peg_._567 or 47770__SBML_DOT$SBML_DOT__peg_._648

Glycosphingolipid biosynthesis - ganglio series
1. CMP-N-acetylneuraminate:alpha-N-acetylneuraminyl-2,3-beta-D-galactoside alpha-2,8-N-acetylneuraminyltransferase (rxn06735_c), EC 2.4.99.8
   CMP-N-acetylneuraminate + GM3 <-> CMP + H+ + GD3  (cytosol)
   Genes: 47770__SBML_DOT$SBML_DOT__peg_._1398
2. D-Galactosyl-N-acetyl-D-galactosaminyl-(N-acetylneuraminyl)-D- galactosyl-D-glucosylceramide galactohydrolase (rxn11612_c), EC 3.2.1.23
   H2O + GM1 <-> Galactose + GM2  (cytosol)
   Genes: 47770__SBML_DOT$SBML_DOT__peg_._1541

Benzoate degradation
1. 4-Carboxymuconolactone carboxy-lyase (rxn02483_c), EC 4.1.1.44
   H+ + 4-Carboxymuconolactone -> CO2 + 3-oxoadipate-enol-lactone  (cytosol)
   Genes: 47770__SBML_DOT$SBML_DOT__peg_._559 or 47770__SBML_DOT$SBML_DOT__peg_._560
2. 4-hydroxybenzoate,NADPH:oxygen oxidoreductase (1-hydroxylating, decarboxylating) (rxn00963_c), EC 1.14.13.64
   H2O + NADP + CO2 + Quinol -> NADPH + O2 + 2 H+ + 4-Hydroxybenzoate  (cytosol)

L-methionine salvage from L-homocysteine
1. S-methylmethionine homocysteine transmethylase (rxn08703_c), EC 2.1.1.10
   Homocysteine + S-Methyl-L-methionine <-> 2 L-Methionine + H+  (cytosol)
   Genes: 47770__SBML_DOT$SBML_DOT__peg_._2141

vicianin bioactivation
1. rxn02604 (rxn02604_c), EC 3.2.1.119
   Mandelonitrile + Vicianose <-> H2O + (R)-Vicianin  (cytosol)
   Genes: 47770__SBML_DOT$SBML_DOT__peg_._1905

L-lysine biosynthesis V
1. rxn04658 (rxn04658_c), EC 1.2.1.-
   NADPH + H+ + N2-Acetyl-L-aminoadipyl-delta-phosphate -> NADP + Phosphate + N2-Acetyl-L-aminoadipate semialdehyde  (cytosol)
   Genes: 47770__SBML_DOT$SBML_DOT__peg_._341

Drug metabolism - other enzymes
1. 5'-deoxy-5-fluorocytidine aminohydrolase (rxn11749_c), EC 3.5.4.5
   H2O + H+ + 5'-Deoxy-5-fluorocytidine <-> NH3 + Doxifluridine  (cytosol)
   Genes: 47770__SBML_DOT$SBML_DOT__peg_._1401

C5-Branched dibasic acid metabolism
1. methyloxaloacetate carboxy-lyase (2-oxobutanoate-forming) (rxn00736_c), EC 4.1.1.3
   CO2 + 2-Oxobutyrate <-> H+ + Methyloxaloacetate  (cytosol)
   Genes: 47770__SBML_DOT$SBML_DOT__peg_._1056

sedoheptulose bisphosphate bypass
1. ATP:Sedoheptulose 7-phosphate 1-phosphotransferase (rxn01343_c), EC 2.7.1.11
   ATP + Sedoheptulose7-phosphate <-> ADP + H+ + Sedoheptulose 1,7-bisphosphate  (cytosol)
   Genes: 47770__SBML_DOT$SBML_DOT__peg_._450 or (47770__SBML_DOT$SBML_DOT__peg_._764 or 47770__SBML_DOT$SBML_DOT__peg_._765)

pentose phosphate pathway (oxidative branch) I
1. D-glucose-6-phosphate:NADP+ 1-oxidoreductase (rxn00604_c), EC 1.1.1.363, 1.1.1.49
   NADP + D-glucose-6-phosphate <-> NADPH + H+ + 6-phospho-D-glucono-1-5-lactone  (cytosol)
   Genes: 47770__SBML_DOT$SBML_DOT__peg_._301

superpathway of pentose and pentitol degradation
1. D-Arabinonate hydro-lyase (rxn02172_c), EC 4.2.1.5
   D-Arabinonate <-> H2O + 2-Dehydro-3-deoxy-D-xylonate  (cytosol)
   Genes: 47770__SBML_DOT$SBML_DOT__peg_._185 or 47770__SBML_DOT$SBML_DOT__peg_._2066 or 47770__SBML_DOT$SBML_DOT__peg_._2067

L-isoleucine degradation I
1. (S)-3-methyl-2-oxopentanoate:NAD+ 2-oxidoreductase (CoA-methylbutanoylating) (rxn02269_c), EC 1.2.1.-, 1.2.1.25
   NAD + CoA + 3MOP -> NADH + CO2 + 2-Methylbutyryl-CoA  (cytosol)

Fatty acid biosynthesis
1. FabH (rxn08766_c), EC 2.3.1.180
   CoA + CO2 + Acetoacetyl-ACP -> Acetyl-CoA + Malonyl-acyl-carrierprotein-  (cytosol)
2. fatty-acyl-ACP hydrolase (rxn09456_c), EC 3.1.2.14
   ocdca + ACP -> H2O + Octadecanoyl-ACP  (cytosol)

enterobacterial common antigen biosynthesis
1. UDP-N-acetyl-D-glucosamine:undecaprenyl-phosphate N-acetyl-D-glucosamine phosphotransferase (rxn08040_c), EC 2.7.8.33
   UDP-N-acetylglucosamine + Undecaprenylphosphate -> UMP + Undecaprenyl diphospho N-acetyl-glucosamine  (cytosol)

L-leucine degradation I
1. 4-methyl-2-oxopentanoate:NAD+ oxidoreductase (CoA-mehtylpropanoylating) (rxn01207_c), EC 1.2.1.25
   NAD + CoA + 4MOP -> NADH + CO2 + Isovaleryl-CoA  (cytosol)